# Methane metabolism - Streptomyces malaysiensis subsp. malaysiensis DSM 4137
KEGG pathway smal00680
Organism: Streptomyces malaysiensis subsp. malaysiensis DSM 4137 (Prokaryotes > Bacteria > Actinomycetota > Streptomyces)
Derived from the reference map by orthology, which does not show that the pathway is active here.
Class: Metabolism > Energy metabolism

Methane is metabolized principally by methanotrophs and methanogens in the global carbon cycle. Methanotrophs consume methane as the only source of carbon, while methanogens produce methane as a metabolic byproduct. Methylotrophs, which are microorganisms that can obtain energy for growth by oxidizing one-carbon compounds, such as methanol and methane, are situated between methanotrophs and methanogens. Methanogens can obtain energy for growth by converting a limited number of substrates to methane under anaerobic conditions. Three types of methanogenic pathways are known: CO2 to methane, methanol to methane, and acetate to methane. Methanogens use 2-mercaptoethanesulfonate (CoM; coenzyme M) as the terminal methyl carrier in methanogenesis and have four enzymes for CoM biosynthesis. Coenzyme B-Coenzyme M heterodisulfide reductase (Hdr), requiring for the final reaction steps of methanogenic pathway, is divided into two types: cytoplasmic HdrABC in most methanogens and membrane-bound HdrED in Methanosarcina species. In methanotrophs and methyltrophs methane is oxidized to form formaldehyde, which is at the diverging point for further oxidation to CO2 for energy source and assimilation for biosynthesis. There are three pathways that convert formaldehyde to C2 or C3 compounds: serine pathway, ribulose monophosphate pathway, and xylulose monophosphate pathway. The first two pathways are found in prokaryotes and the third is found in yeast. As a special case of methylotrophs, various amines can be used as carbon sources in trimethylamine metabolism.

## Serine biosynthesis, glycerate-3P => serine (module M00020, complete in this genome)
1. 3-Phospho-D-glycerate => 3-Phosphonooxypyruvate. 3-Phospho-D-glycerate + NAD+ <=> 3-Phosphonooxypyruvate + NADH + H+ (R01513, EC 1.1.1.95). Catalysed by D-3-phosphoglycerate dehydrogenase / 2-oxoglutarate reductase: SMALA_5484, SMALA_1064.
2. 3-Phosphonooxypyruvate => O-Phospho-L-serine. O-Phospho-L-serine + 2-Oxoglutarate <=> 3-Phosphonooxypyruvate + L-Glutamate (R04173, EC 2.6.1.52). Catalysed by phosphoserine aminotransferase: SMALA_3421.
3. O-Phospho-L-serine => L-Serine. O-Phospho-L-serine + H2O <=> L-Serine + Orthophosphate (R00582, EC 3.1.3.3). Catalysed by phosphoserine phosphatase: SMALA_1757, SMALA_3857.

## F420 biosynthesis, archaea (module M00378, partly present)
1. 5-Amino-6-(1-D-ribitylamino)uracil => 5-Amino-5-(4-hydroxybenzyl)-6-(D-ribitylimino)-5,6-dihydrouracil. 5-Amino-6-(1-D-ribitylamino)uracil + L-Tyrosine + S-Adenosyl-L-methionine <=> 5-Amino-5-(4-hydroxybenzyl)-6-(D-ribitylimino)-5,6-dihydrouracil + Iminoglycine + L-Methionine + 5'-Deoxyadenosine (R12161, EC 2.5.1.147). Catalysed by FO synthase: SMALA_4583, SMALA_6223.
2. 5-Amino-5-(4-hydroxybenzyl)-6-(D-ribitylimino)-5,6-dihydrouracil => 7,8-Didemethyl-8-hydroxy-5-deazariboflavin. 5-Amino-5-(4-hydroxybenzyl)-6-(D-ribitylimino)-5,6-dihydrouracil + S-Adenosyl-L-methionine <=> 7,8-Didemethyl-8-hydroxy-5-deazariboflavin + Ammonia + L-Methionine + 5'-Deoxyadenosine (R12162, EC 4.3.1.32). Catalysed by FO synthase: SMALA_4583, SMALA_6223.
3. New starting compound: (2S)-2-Phospholactate => (2S)-Lactyl-2-diphospho-5'-guanosine. (2S)-2-Phospholactate + GTP <=> (2S)-Lactyl-2-diphospho-5'-guanosine + Diphosphate (R09397, EC 2.7.7.68). Catalysed by 2-phospho-L-lactate/phosphoenolpyruvate guanylyltransferase: SMALA_5521, SMALA_6222.
4. (2S)-Lactyl-2-diphospho-5'-guanosine + 7,8-Didemethyl-8-hydroxy-5-deazariboflavin => Coenzyme F420-0. 7,8-Didemethyl-8-hydroxy-5-deazariboflavin + (2S)-Lactyl-2-diphospho-5'-guanosine <=> Coenzyme F420-0 + GMP (R09398, EC 2.7.8.28). Catalysed by LPPG:FO 2-phospho-L-lactate transferase: SMALA_3141.
5. Coenzyme F420-0 => Coenzyme F420-1. Coenzyme F420-0 + GTP + L-Glutamate <=> Coenzyme F420-1 + GDP + Orthophosphate (R09399, EC 6.3.2.31). Catalysed by dehydro coenzyme F420 reductase / coenzyme F420-0:L-glutamate ligase / coenzyme F420-1:gamma-L-glutamate ligase: SMALA_3142.
6. Coenzyme F420-1 => Coenzyme F420. Coenzyme F420-1 + GTP + L-Glutamate <=> Coenzyme F420 + GDP + Orthophosphate (R09400, EC 6.3.2.34). Catalysed by dehydro coenzyme F420 reductase / coenzyme F420-0:L-glutamate ligase / coenzyme F420-1:gamma-L-glutamate ligase: SMALA_3142.

## Formaldehyde assimilation, ribulose monophosphate pathway (module M00345, partly present)
1. D-Ribulose 5-phosphate + Formaldehyde => D-arabino-Hex-3-ulose 6-phosphate. Reaction R05338. No gene is listed for this step.
2. D-arabino-Hex-3-ulose 6-phosphate => D-Fructose 6-phosphate. Reaction R05339. No gene is listed for this step.
3. D-Fructose 6-phosphate => D-Fructose 1,6-bisphosphate. ATP + D-Fructose 6-phosphate <=> ADP + D-Fructose 1,6-bisphosphate (R00756, EC 2.7.1.11). Catalysed by ATP-dependent phosphofructokinase / diphosphate-dependent phosphofructokinase: SMALA_5369, SMALA_3763, SMALA_2053, SMALA_6892.
4. D-Fructose 1,6-bisphosphate <=> D-Glyceraldehyde 3-phosphate. D-Fructose 1,6-bisphosphate <=> Glycerone phosphate + D-Glyceraldehyde 3-phosphate (R01068, EC 4.1.2.13). Catalysed by fructose-bisphosphate aldolase, class II: SMALA_4100, SMALA_7176.

## Further reactions
Glycine => L-Serine. 5,10-Methylenetetrahydrofolate + Glycine + H2O <=> Tetrahydrofolate + L-Serine (R00945, EC 2.1.2.1). Catalysed by glycine hydroxymethyltransferase: SMALA_3317, SMALA_5309, SMALA_5439.
2-Phospho-D-glycerate <=> Phosphoenolpyruvate. 2-Phospho-D-glycerate <=> Phosphoenolpyruvate + H2O (R00658, EC 4.2.1.11). Catalysed by enolase 1/2/3: SMALA_3205.
Phosphoenolpyruvate => Oxaloacetate. Orthophosphate + Oxaloacetate <=> H2O + Phosphoenolpyruvate + CO2 (R00345, EC 4.1.1.31). Catalysed by phosphoenolpyruvate carboxylase: SMALA_4745.
Oxaloacetate => (S)-Malate. (S)-Malate + NAD+ <=> Oxaloacetate + NADH + H+ (R00342, EC 1.1.1.37). Catalysed by malate dehydrogenase: SMALA_3333.
5,10-Methylenetetrahydromethanopterin => 5-Methyl-5,6,7,8-tetrahydromethanopterin. 5,10-Methylenetetrahydromethanopterin + Reduced coenzyme F420 <=> 5-Methyl-5,6,7,8-tetrahydromethanopterin + Coenzyme F420 (R04464, EC 1.5.98.2). Catalysed by 5,10-methylenetetrahydromethanopterin reductase: SMALA_8438.
Acetate <=> Acetyl phosphate. ATP + Acetate <=> ADP + Acetyl phosphate (R00315, EC 2.7.2.1). Catalysed by acetate kinase: SMALA_5367.
Acetyl phosphate <=> Acetyl-CoA. Acetyl-CoA + Orthophosphate <=> CoA + Acetyl phosphate (R00230, EC 2.3.1.8). Catalysed by phosphate acetyltransferase: SMALA_5368.
Acetate <=> Acetyl-CoA. ATP + Acetate + CoA <=> AMP + Diphosphate + Acetyl-CoA (R00235, EC 6.2.1.1). Catalysed by acetyl-CoA synthetase: SMALA_6018, SMALA_8282, SMALA_7286, SMALA_3676.
D-Glyceraldehyde 3-phosphate => (5-Formylfuran-3-yl)methyl phosphate. (5-Formylfuran-3-yl)methyl phosphate + Orthophosphate + 2 H2O <=> 2 D-Glyceraldehyde 3-phosphate (R10935, EC 4.2.3.153). Catalysed by (5-formylfuran-3-yl)methyl phosphate synthase: SMALA_7956.
(2R)-3-Sulfolactate => 3-Sulfopyruvate. (2R)-3-Sulfolactate + NAD+ <=> 3-Sulfopyruvate + NADH + H+ (R07136, EC 1.1.1.37). Catalysed by malate dehydrogenase: SMALA_3333.
D-Fructose 1,6-bisphosphate => D-Fructose 6-phosphate. D-Fructose 1,6-bisphosphate + H2O <=> D-Fructose 6-phosphate + Orthophosphate (R00762, EC 3.1.3.11). Catalysed by fructose-1,6-bisphosphatase II: SMALA_4924.
L-Serine => 5,10-Methylenetetrahydromethanopterin. L-Serine + 5,6,7,8-Tetrahydromethanopterin <=> 5,10-Methylenetetrahydromethanopterin + Glycine + H2O (R09099, EC 2.1.2.1). Catalysed by glycine hydroxymethyltransferase: SMALA_3317, SMALA_5309, SMALA_5439.
2-Phospho-D-glycerate <=> 3-Phospho-D-glycerate (R01518, EC 5.4.2.11). Catalysed by 2,3-bisphosphoglycerate-dependent phosphoglycerate mutase: SMALA_7805, SMALA_3519.
Phosphoenolpyruvate => Enolpyruvoyl-2-diphospho-5'-guanosine. Phosphoenolpyruvate + GTP <=> Enolpyruvoyl-2-diphospho-5'-guanosine + Diphosphate (R12646, EC 2.7.7.105). Catalysed by 2-phospho-L-lactate/phosphoenolpyruvate guanylyltransferase: SMALA_5521, SMALA_6222.
Enolpyruvoyl-2-diphospho-5'-guanosine + 7,8-Didemethyl-8-hydroxy-5-deazariboflavin => Dehydro coenzyme F420-0. Enolpyruvoyl-2-diphospho-5'-guanosine + 7,8-Didemethyl-8-hydroxy-5-deazariboflavin <=> GMP + Dehydro coenzyme F420-0 (R12648, EC 2.7.8.28). Catalysed by LPPG:FO 2-phospho-L-lactate transferase: SMALA_3141.
Dehydro coenzyme F420-0 => Coenzyme F420-0. Coenzyme F420-0 + FMN <=> Dehydro coenzyme F420-0 + Reduced FMN (R12720, EC 1.3.8.17). Catalysed by dehydro coenzyme F420 reductase / coenzyme F420-0:L-glutamate ligase / coenzyme F420-1:gamma-L-glutamate ligase: SMALA_3142.
Formate => CO2. Formate + NAD+ <=> H+ + CO2 + NADH (R00519, EC 1.17.1.9). Catalysed by formate dehydrogenase: SMALA_0972; formate dehydrogenase major subunit: SMALA_7357; formate dehydrogenase iron-sulfur subunit: SMALA_7356; formate dehydrogenase subunit gamma: SMALA_1591.
Formaldehyde => Formate. Formaldehyde + NAD+ + H2O <=> Formate + NADH + H+ (R00604, EC 1.2.1.46). Catalysed by glutathione-independent formaldehyde dehydrogenase: SMALA_6976, SMALA_1375.
S-(Hydroxymethyl)glutathione => S-Formylglutathione. S-(Hydroxymethyl)glutathione + NAD+ <=> S-Formylglutathione + NADH + H+ (R06983, EC 1.1.1.284). Catalysed by S-(hydroxymethyl)glutathione dehydrogenase / alcohol dehydrogenase: SMALA_2251.
5,6,7,8-Tetrahydromethanopterin + Formaldehyde => 5,10-Methylenetetrahydromethanopterin. 5,6,7,8-Tetrahydromethanopterin + Formaldehyde <=> 5,10-Methylenetetrahydromethanopterin + H2O (R08058, EC 4.2.1.147). Catalysed by 5,6,7,8-tetrahydromethanopterin hydro-lyase: SMALA_7629.

## Compounds on the reference map, across all species
CO2; Pyruvate; Acetyl-CoA; Acetate; Oxaloacetate; Glycine; Glyoxylate; Formate; L-Serine; Formaldehyde; Phosphoenolpyruvate; L-Tyrosine; D-Fructose 6-phosphate; Tetrahydrofolate; Glycerone phosphate; D-Glyceraldehyde 3-phosphate; Methanol; 5,10-Methylenetetrahydrofolate; (S)-Malate; Hydroxypyruvate; Glycerone; 3-Phospho-D-glycerate; D-Ribulose 5-phosphate; Methylamine; Acetyl phosphate; D-Xylulose 5-phosphate; CO; D-Glycerate; 2-Oxoadipate; D-Fructose 1,6-bisphosphate; Tyramine; Dimethylamine; Trimethylamine; Sulfoacetaldehyde; 2-Phospho-D-glycerate; Methanofuran; Coenzyme F420; Formylmethanofuran; O-Phospho-L-serine; S-Formylglutathione; N-Methyl-L-glutamate; Reduced coenzyme F420; Trimethylamine N-oxide; 5,6,7,8-Tetrahydromethanopterin; 5-Formyl-5,6,7,8-tetrahydromethanopterin; Methane; 3-Phosphonooxypyruvate; Coenzyme M; 2-(Methylthio)ethanesulfonate; 5,10-Methenyltetrahydromethanopterin; L-Malyl-CoA; 5,10-Methylenetetrahydromethanopterin; 5-Methyl-5,6,7,8-tetrahydromethanopterin; Coenzyme B; 5-Amino-6-(1-D-ribitylamino)uracil; Coenzyme M 7-mercaptoheptanoylthreonine-phosphate heterodisulfide; 3-Sulfopyruvate; D-arabino-Hex-3-ulose 6-phosphate; (2R)-O-Phospho-3-sulfolactate; (2R)-3-Sulfolactate; S-(Hydroxymethyl)glutathione; (R)-(Homo)2-citrate; 2-Oxopimelate; 2-Oxosuberate; 7-Oxoheptanoic acid; 7-Mercaptoheptanoic acid; 7-Mercaptoheptanoylthreonine; (-)-threo-Iso(homo)2-citrate; (R)-(Homo)3-citrate; (-)-threo-Iso(homo)3-citrate; 5-Methyl-H4SPT; Tetrahydrosarcinapterin; Coenzyme F420-3; Coenzyme F420-1; Coenzyme F420-0; 7,8-Didemethyl-8-hydroxy-5-deazariboflavin; (2S)-Lactyl-2-diphospho-5'-guanosine; (2S)-2-Phospholactate; cis-(Homo)2-aconitate; cis-(Homo)3-aconitate; gamma-Glutamyltyramine; (5-Formylfuran-3-yl)methyl phosphate; [5-(Aminomethyl)furan-3-yl]methyl phosphate; [5-(Aminomethyl)furan-3-yl]methyl diphosphate; (4-{4-[2-(gamma-L-Glutamylamino)ethyl]phenoxymethyl}furan-2-yl)methanamine; 5-Amino-5-(4-hydroxybenzyl)-6-(D-ribitylimino)-5,6-dihydrouracil; Dehydro coenzyme F420-0; Enolpyruvoyl-2-diphospho-5'-guanosine

## Modules complete in this genome
Serine biosynthesis, glycerate-3P => serine (M00020)

## Related pathways
Glycolysis / Gluconeogenesis; Pentose phosphate pathway; Glycine, serine and threonine metabolism; Lysine biosynthesis; Glyoxylate and dicarboxylate metabolism; Other carbon fixation pathways; Riboflavin metabolism; Folate biosynthesis; Nitrogen metabolism; Sulfur metabolism
